model_modified (SysBioChalmers/EnzymeConstrained_humanModels): Bile acid recycling
Organism: Homo sapiens
33 reactions and 14 genes.

reaction | equation | compartment | EC | gene rule | PMID
HMR_1847: Steryl-Sulfatase | H2O + sulfoglycolithocholate => glycolithocholate + H+ + sulfate | cytosol | 3.1.6.2 | STS | 1606923, 10049998
HMR_1848 | AMP + choloyl-CoA + PPi <=> ATP + cholate + CoA | endoplasmic reticulum | 6.2.1.7 | SLC27A5 or SLC27A2 | 10749848, 10884298, 438652
HMR_1875 | cholate [extracellular] + GSH [cytosol] + HCO3- [cytosol] <=> cholate [cytosol] + GSH [extracellular] + HCO3- [extracellular] | several | - | SLC7A9 or SLCO1A2 or SLCO1B3 | 11076394, 11076396, 14579113
HMR_1880 | cholate [extracellular] + glutathionyl-leukotriene C4 [cytosol] + HCO3- [cytosol] <=> cholate [cytosol] + glutathionyl-leukotriene C4 [extracellular] + HCO3- [extracellular] | several | - | SLC7A9 or SLCO1A2 or SLCO1B3 | 11076394, 11076396, 14579113
HMR_1881 | cholate [extracellular] + HCO3- [cytosol] + S-glutathionyl-2-4-dinitrobenzene [cytosol] <=> cholate [cytosol] + HCO3- [extracellular] + S-glutathionyl-2-4-dinitrobenzene [extracellular] | several | - | SLC7A9 or SLCO1A2 or SLCO1B3 | 11076394, 11076396, 14579113
HMR_1882 | cholate [extracellular] + HCO3- [cytosol] + S-glutathionyl-ethacrynic acid [cytosol] <=> cholate [cytosol] + HCO3- [extracellular] + S-glutathionyl-ethacrynic acid [extracellular] | several | - | SLC7A9 or SLCO1A2 or SLCO1B3 | 11076394, 11076396, 14579113
HMR_1876 | glycocholate [extracellular] + GSH [cytosol] + HCO3- [cytosol] <=> glycocholate [cytosol] + GSH [extracellular] + HCO3- [extracellular] | several | - | SLC7A9 or SLCO1A2 or SLCO1B3 | 11076394, 11076396, 14579113
HMR_1868 | ATP [cytosol] + glycocholate [cytosol] + H2O [cytosol] => ADP [cytosol] + glycocholate [extracellular] + Pi [cytosol] | several | - | ABCB11 or ABCC3 or ABCC4 or SLC51A or SLC51B | 12663868, 17404808, 11076396
HMR_1862 | glycocholate [extracellular] + Na+ [extracellular] => glycocholate [cytosol] + Na+ [cytosol] | several | - | SLC10A1 | 15297262
HMR_1883 | glutathionyl-leukotriene C4 [cytosol] + glycocholate [extracellular] + HCO3- [cytosol] <=> glutathionyl-leukotriene C4 [extracellular] + glycocholate [cytosol] + HCO3- [extracellular] | several | - | SLC7A9 or SLCO1A2 or SLCO1B3 | 11076394, 11076396, 14579113
HMR_1886 | chenodiol [extracellular] + glutathionyl-leukotriene C4 [cytosol] + HCO3- [cytosol] <=> chenodiol [cytosol] + glutathionyl-leukotriene C4 [extracellular] + HCO3- [extracellular] | several | - | SLC7A9 or SLCO1A2 or SLCO1B3 | 11076394, 11076396, 14579113
HMR_1853 | 2 ATP [cytosol] + chenodiol [cytosol] + 2 H2O [cytosol] => 2 ADP [cytosol] + chenodiol [extracellular] + 2 Pi [cytosol] | several | - | ABCC2 or ABCC1 | 14716480, 15209530, 15297262
HMR_1864 | chenodiol [extracellular] + 2 Na+ [extracellular] => chenodiol [cytosol] + 2 Na+ [cytosol] | several | - | SLC10A1 | 11076396, 11819755, 17404808, 6384004
HMR_1887 | chenodiol [extracellular] + HCO3- [cytosol] + S-glutathionyl-2-4-dinitrobenzene [cytosol] <=> chenodiol [cytosol] + HCO3- [extracellular] + S-glutathionyl-2-4-dinitrobenzene [extracellular] | several | - | SLC7A9 or SLCO1A2 or SLCO1B3 | 11076394, 11076396, 14579113
HMR_1888 | chenodiol [extracellular] + HCO3- [cytosol] + S-glutathionyl-ethacrynic acid [cytosol] <=> chenodiol [cytosol] + HCO3- [extracellular] + S-glutathionyl-ethacrynic acid [extracellular] | several | - | SLC7A9 or SLCO1A2 or SLCO1B3 | 11076394, 11076396, 14579113
HMR_1877 | GSH [cytosol] + HCO3- [cytosol] + taurocholate [extracellular] <=> GSH [extracellular] + HCO3- [extracellular] + taurocholate [cytosol] | several | - | SLC7A9 or SLCO1A2 or SLCO1B3 | 11076394, 11076396, 14579113
HMR_1879 | GSH [cytosol] + HCO3- [cytosol] + taurochenodeoxycholate [extracellular] <=> GSH [extracellular] + HCO3- [extracellular] + taurochenodeoxycholate [cytosol] | several | - | SLC7A9 or SLCO1A2 or SLCO1B3 | 11076394, 11076396, 14579113
HMR_1884 | glycocholate [extracellular] + HCO3- [cytosol] + S-glutathionyl-2-4-dinitrobenzene [cytosol] <=> glycocholate [cytosol] + HCO3- [extracellular] + S-glutathionyl-2-4-dinitrobenzene [extracellular] | several | - | SLC7A9 or SLCO1A2 or SLCO1B3 | 11076394, 11076396, 14579113
HMR_1885 | glycocholate [extracellular] + HCO3- [cytosol] + S-glutathionyl-ethacrynic acid [cytosol] <=> glycocholate [cytosol] + HCO3- [extracellular] + S-glutathionyl-ethacrynic acid [extracellular] | several | - | SLC7A9 or SLCO1A2 or SLCO1B3 | 11076394, 11076396, 14579113
HMR_1889 | glutathionyl-leukotriene C4 [cytosol] + HCO3- [cytosol] + taurocholate [extracellular] <=> glutathionyl-leukotriene C4 [extracellular] + HCO3- [extracellular] + taurocholate [cytosol] | several | - | SLC7A9 or SLCO1A2 or SLCO1B3 | 11076394, 11076396, 14579113
HMR_1892 | glutathionyl-leukotriene C4 [cytosol] + HCO3- [cytosol] + taurochenodeoxycholate [extracellular] <=> glutathionyl-leukotriene C4 [extracellular] + HCO3- [extracellular] + taurochenodeoxycholate [cytosol] | several | - | SLC7A9 or SLCO1A2 or SLCO1B3 | 11076394, 11076396, 14579113
HMR_1890 | HCO3- [cytosol] + S-glutathionyl-2-4-dinitrobenzene [cytosol] + taurocholate [extracellular] <=> HCO3- [extracellular] + S-glutathionyl-2-4-dinitrobenzene [extracellular] + taurocholate [cytosol] | several | - | SLC7A9 or SLCO1A2 or SLCO1B3 | 11076394, 11076396, 14579113
HMR_1891 | HCO3- [cytosol] + S-glutathionyl-ethacrynic acid [cytosol] + taurocholate [extracellular] <=> HCO3- [extracellular] + S-glutathionyl-ethacrynic acid [extracellular] + taurocholate [cytosol] | several | - | SLC7A9 or SLCO1A2 or SLCO1B3 | 11076394, 11076396, 14579113
HMR_1893 | HCO3- [cytosol] + S-glutathionyl-2-4-dinitrobenzene [cytosol] + taurochenodeoxycholate [extracellular] <=> HCO3- [extracellular] + S-glutathionyl-2-4-dinitrobenzene [extracellular] + taurochenodeoxycholate [cytosol] | several | - | SLC7A9 or SLCO1A2 or SLCO1B3 | 11076394, 11076396, 14579113
HMR_1894 | HCO3- [cytosol] + S-glutathionyl-ethacrynic acid [cytosol] + taurochenodeoxycholate [extracellular] <=> HCO3- [extracellular] + S-glutathionyl-ethacrynic acid [extracellular] + taurochenodeoxycholate [cytosol] | several | - | SLC7A9 or SLCO1A2 or SLCO1B3 | 11076394, 11076396, 14579113
HMR_1872 | ATP [cytosol] + H2O [cytosol] + taurochenodeoxycholate [cytosol] => ADP [cytosol] + Pi [cytosol] + taurochenodeoxycholate [extracellular] | several | - | ABCB11 or ABCC1 or ABCC3 or ABCC4 or SLC51A or SLC51B | 12663868, 17404808, 11076396
HMR_1866 | 2 Na+ [extracellular] + taurochenodeoxycholate [extracellular] => 2 Na+ [cytosol] + taurochenodeoxycholate [cytosol] | several | - | SLC10A1 | 11076396, 11819755, 17404808, 6384004
HMR_1870 | ATP [cytosol] + H2O [cytosol] + taurocholate [cytosol] => ADP [cytosol] + Pi [cytosol] + taurocholate [extracellular] | several | - | ABCB11 or ABCC3 or ABCC4 or SLC51A or SLC51B | 12663868, 17404808, 11076396
HMR_1865 | 2 Na+ [extracellular] + taurocholate [extracellular] => 2 Na+ [cytosol] + taurocholate [cytosol] | several | - | SLC10A1 | 11076396, 11819755, 17404808, 6384004
HMR_1863 | glycocholate [extracellular] + 2 Na+ [extracellular] => glycocholate [cytosol] + 2 Na+ [cytosol] | several | - | SLC10A1 | 11076396, 11819755, 17404808, 6384004
HMR_1896 | ATP [cytosol] + bilirubin-bisglucuronoside [cytosol] + H2O [cytosol] => ADP [cytosol] + bilirubin-bisglucuronoside [extracellular] + Pi [cytosol] | several | - | ABCC2 or ABCC1 | 16983557, 16847695
HMR_1867 | glycochenodeoxycholate [extracellular] + 2 Na+ [extracellular] => glycochenodeoxycholate [cytosol] + 2 Na+ [cytosol] | several | - | SLC10A1 | 11076396, 11819755, 17404808, 6384004
HMR_1874 | ATP [cytosol] + glycochenodeoxycholate [cytosol] + H2O [cytosol] => ADP [cytosol] + glycochenodeoxycholate [extracellular] + Pi [cytosol] | several | - | ABCB11 or ABCC3 or ABCC4 or SLC51A or SLC51B | 12663868, 17404808, 11076396

Genes: STS, SLC27A5, SLC27A2, ABCC2, ABCC1, SLC10A1, ABCB11, ABCC3, ABCC4, SLC51A, SLC51B, SLC7A9, SLCO1A2, SLCO1B3